Pathway: Lipopolysaccharide biosynthesis - Campylobacter jejuni subsp. jejuni MTVDSCj20
KEGG pathway cjv00540
Organism: Campylobacter jejuni subsp. jejuni MTVDSCj20 (Prokaryotes > Bacteria > Campylobacterota > Campylobacter)
Derived from the reference map by orthology, which does not show that the pathway is active here.
Class: Metabolism > Glycan biosynthesis and metabolism

KDO2-lipid A biosynthesis, Raetz pathway, LpxL-LpxM type (module M00060, partly present)
1) UDP-N-acetyl-alpha-D-glucosamine => UDP-3-O-(3-hydroxytetradecanoyl)-N-acetylglucosamine. (3R)-3-Hydroxytetradecanoyl-[acyl-carrier protein] + UDP-N-acetyl-alpha-D-glucosamine <=> Acyl-carrier protein + UDP-3-O-(3-hydroxytetradecanoyl)-N-acetylglucosamine (R04567, EC 2.3.1.129). Catalysed by UDP-N-acetylglucosamine acyltransferase: lpxA (MTVDSCj20_0250).
2) UDP-3-O-(3-hydroxytetradecanoyl)-N-acetylglucosamine => UDP-3-O-(3-hydroxytetradecanoyl)-D-glucosamine. UDP-3-O-(3-hydroxytetradecanoyl)-N-acetylglucosamine + H2O <=> UDP-3-O-(3-hydroxytetradecanoyl)-D-glucosamine + Acetate (R04587, EC 3.5.1.108). Catalysed by UDP-3-O-[3-hydroxymyristoyl] N-acetylglucosamine deacetylase: lpxC (MTVDSCj20_0129).
3) UDP-3-O-(3-hydroxytetradecanoyl)-D-glucosamine => UDP-2,3-bis(3-hydroxytetradecanoyl)glucosamine. UDP-3-O-(3-hydroxytetradecanoyl)-D-glucosamine + (3R)-3-Hydroxytetradecanoyl-[acyl-carrier protein] <=> UDP-2,3-bis(3-hydroxytetradecanoyl)glucosamine + Acyl-carrier protein (R04550, EC 2.3.1.191). Catalysed by UDP-3-O-[3-hydroxymyristoyl] glucosamine N-acyltransferase: lpxD (MTVDSCj20_0596).
4) UDP-2,3-bis(3-hydroxytetradecanoyl)glucosamine => Lipid X. UDP-2,3-bis(3-hydroxytetradecanoyl)glucosamine + H2O <=> UMP + Lipid X (R04549, EC 3.6.1.54). Catalysed by UDP-2,3-diacylglucosamine hydrolase: MTVDSCj20_0261.
5) UDP-2,3-bis(3-hydroxytetradecanoyl)glucosamine + Lipid X => Lipid A disaccharide. UDP-2,3-bis(3-hydroxytetradecanoyl)glucosamine + Lipid X <=> UDP + Lipid A disaccharide (R04606, EC 2.4.1.182). Catalysed by lipid-A-disaccharide synthase: lpxB (MTVDSCj20_0263).
6) Lipid A disaccharide => 2,3,2'3'-Tetrakis(3-hydroxytetradecanoyl)-D-glucosaminyl-1,6-beta-D-glucosamine 1,4'-bisphosphate. ATP + Lipid A disaccharide <=> ADP + 2,3,2'3'-Tetrakis(3-hydroxytetradecanoyl)-D-glucosaminyl-1,6-beta-D-glucosamine 1,4'-bisphosphate (R04657, EC 2.7.1.130). Catalysed by tetraacyldisaccharide 4'-kinase: lpxK (MTVDSCj20_0820).
7) 2,3,2'3'-Tetrakis(3-hydroxytetradecanoyl)-D-glucosaminyl-1,6-beta-D-glucosamine 1,4'-bisphosphate => 3-Deoxy-D-manno-octulosonyl-lipid IV(A). 2,3,2'3'-Tetrakis(3-hydroxytetradecanoyl)-D-glucosaminyl-1,6-beta-D-glucosamine 1,4'-bisphosphate + CMP-3-deoxy-D-manno-octulosonate <=> 3-Deoxy-D-manno-octulosonyl-lipid IV(A) + CMP (R04658, EC 2.4.99.12). Catalysed by 3-deoxy-D-manno-octulosonic-acid transferase: kdtA (MTVDSCj20_0729).
8) 3-Deoxy-D-manno-octulosonyl-lipid IV(A) => KDO2-lipid IVA. 3-Deoxy-D-manno-octulosonyl-lipid IV(A) + CMP-3-deoxy-D-manno-octulosonate <=> KDO2-lipid IVA + CMP (R05074, EC 2.4.99.13). Catalysed by 3-deoxy-D-manno-octulosonic-acid transferase: kdtA.
9) KDO2-lipid IVA => Lauroyl-KDO2-lipid IV(A). Dodecanoyl-[acyl-carrier protein] + KDO2-lipid IVA <=> Lauroyl-KDO2-lipid IV(A) + Acyl-carrier protein (R05146, EC 2.3.1.241). Catalysed by Kdo2-lipid IVA lauroyltransferase/acyltransferase: waaM (MTVDSCj20_1137).
10) Lauroyl-KDO2-lipid IV(A) => KDO2-lipid A. Reaction R05075. No gene is listed for this step.

Further reactions
* 1-Dephospho-KDO2-lipid A => 1-PEtN-KDO2-lipid A. Phosphatidylethanolamine + 1-Dephospho-KDO2-lipid A <=> Diacylglycerol + 1-PEtN-KDO2-lipid A (R12202, EC 2.7.8.43). Catalysed by lipid A ethanolaminephosphotransferase: eptA (MTVDSCj20_0232).
* KDO2-lipid A => KDO2-lipid A 1-(2-aminoethyl diphosphate). Phosphatidylethanolamine + KDO2-lipid A <=> Diacylglycerol + KDO2-lipid A 1-(2-aminoethyl diphosphate) (R11555, EC 2.7.8.43). Catalysed by lipid A ethanolaminephosphotransferase: eptA.
* KDO2-lipid A 1-(2-aminoethyl diphosphate) => KDO2-lipid A 1,4'-bis(2-aminoethyl diphosphate). Phosphatidylethanolamine + KDO2-lipid A 1-(2-aminoethyl diphosphate) <=> Diacylglycerol + KDO2-lipid A 1,4'-bis(2-aminoethyl diphosphate) (R11557, EC 2.7.8.43). Catalysed by lipid A ethanolaminephosphotransferase: eptA.
* Octadecanoyl-[acyl-carrier protein] + H. pylori KDO2-lipid IVA <=> Stearoyl-KDO2-lipid IVA + Acyl-carrier protein (R12193, EC 2.3.1.-). Catalysed by Kdo2-lipid IVA lauroyltransferase/acyltransferase: waaM.
* 3-Deoxy-D-manno-octulosonyl-lipid IV(A) + CMP-3-deoxy-D-manno-octulosonate <=> Di[3-deoxy-D-manno-octulosonyl]-lipid IV(A) + CMP (R06285, EC 2.4.99.13). Catalysed by 3-deoxy-D-manno-octulosonic-acid transferase: kdtA.

Other genes on the map
* waaC (MTVDSCj20_1136): heptosyltransferase I [K02841; EC 2.4.99.23]
* waaF (MTVDSCj20_1153): heptosyltransferase II [K02843; EC 2.4.99.24]
